Glycolysis in an organism or community that the file does not name
Subsystem of P. fluorescens SBW25 genome-scale model (Fxe/biomodels), a genome-scale metabolic model of an organism or community that the file does not name. It holds 25 reactions.

1. putative aldose 1-epimerase__putative aldose 1-epimerase (ENZRXN3EM_1186__ENZRXN3EM_1484), EC 5.1.3.3
   alpha-D-glucose <-> beta-D-glucose  (cytoplasm)

2. glucokinase (ENZRXN3EM_369), EC 2.7.1.2
   ATP + beta-D-glucose -> ADP + beta-D-glucose-6-phosphate  (cytoplasm)

3. Spontaneous: Glucose 6-phosphate isomerization (MVRXN_227), EC 5.1.3.15
   alpha-D-glucose 6-phosphate <-> beta-D-glucose-6-phosphate  (cytoplasm)

4. glucose-6-phosphate 1-dehydrogenase__glucose 6-phosphate dehydrogenase (ENZRXN3EM_1197__ENZRXN3EM_387), EC 1.1.1.49
   beta-D-glucose-6-phosphate + NADP+ -> D-glucono-delta-lactone-6-phosphate + H+ + NADPH  (cytoplasm)

5. putative 6-phosphogluconolactonase (ENZRXN3EM_388), EC 3.1.1.31
   D-glucono-delta-lactone-6-phosphate + H2O -> 6-phospho-D-gluconate  (cytoplasm)

6. phosphogluconate dehydratase (ENZRXN3EM_1419), EC 4.2.1.12
   6-phospho-D-gluconate -> 2-keto-3-deoxy-6-phospho-gluconate + H2O  (cytoplasm)

7. KHG/KDPG aldolase (ENZRXN3EM_6), EC 4.1.2.14
   2-keto-3-deoxy-6-phospho-gluconate -> D-glyceraldehyde-3-phosphate + pyruvate  (cytoplasm)

8. putative phosphoenolpyruvate synthase (ENZRXN3EM_431), EC 2.7.9.2
   ATP + H2O + pyruvate -> AMP + phosphate + phosphoenolpyruvate  (cytoplasm)

9. phosphoenolpyruvate carboxylase (ENZRXN3EM_839), EC 4.1.1.31
   CO2 + H2O + phosphoenolpyruvate -> oxaloacetate + phosphate  (cytoplasm)

10. oxaloacetate decarboxylase alpha chain (ENZRXN3EM_193), EC 4.1.1.3
   oxaloacetate -> CO2 + pyruvate  (cytoplasm)

11. fructose-bisphosphate aldolase (ENZRXN3EM_253), EC 4.1.2.13
   fructose-1,6-bisphosphate <-> D-glyceraldehyde-3-phosphate + dihydroxy-acetone-phosphate  (cytoplasm)

12. glucose-6-phosphate isomerase (ENZRXN3EM_322), EC 5.3.1.9
   beta-D-glucose-6-phosphate <-> fructose-6-phosphate  (cytoplasm)

13. xylose isomerase (ENZRXN3EM_688), EC 5.3.1.5
   beta-D-glucose <-> D-fructose  (cytoplasm)

14. fructokinase (ENZRXN3EM_1199), EC 2.7.1.4
   ATP + D-fructose -> ADP + fructose-6-phosphate  (cytoplasm)

15. UTP--glucose-1-phosphate uridylyltransferase (ENZRXN3EM_628), EC 2.7.7.9
   alpha-D-glucose 1-phosphate + UTP -> diphosphate + UDP-D-glucose  (cytoplasm)

16. phosphoglucomutase (ENZRXN3EM_1241), EC 5.4.2.2
   alpha-D-glucose 1-phosphate <-> alpha-D-glucose 6-phosphate  (cytoplasm)

17. Gcd; membrane-bound, PQQ-dependent glucose dehydrogenase__quinoprotein glucose dehydrogenase (ENZRXN3EM_51__ENZRXN3EM_856), EC 1.1.5.2
   beta-D-glucose [extracellular] + ubiquinone-8 [cytoplasm] -> gluconate [extracellular] + ubiquinol-8 [cytoplasm]

18. 2-ketogluconate reductase (ENZRXN3EM_1821), EC 1.1.1.215
   gluconate [extracellular] + NADP+ [cytoplasm] <-> 2-dehydro-D-gluconate [extracellular] + H+ [cytoplasm] + NADPH [cytoplasm]

19. fructose-1,6-bisphosphatase (ENZRXN3EM_965), EC 3.1.3.11
   fructose-1,6-bisphosphate + H2O -> fructose-6-phosphate + phosphate  (cytoplasm)

20. putative gluconolactonase__putative gluconolactonase (ENZRXN3EM_1132__ENZRXN3EM_1286), EC 3.1.1.17
   glucono-delta-lactone + H2O <-> gluconate  (cytoplasm)

21. Glucokinase (ENZRXN3EM_392__ENZRXN3EM_502), EC 2.7.1.12
   ATP + gluconate -> 6-phospho-D-gluconate + ADP  (cytoplasm)

22. 2-ketogluconate reductase (ENZRXN3EM_868), EC 1.1.1.215
   gluconate + NADP+ <-> 2-dehydro-D-gluconate + H+ + NADPH  (cytoplasm)

23. 2-ketogluconokinase (ENZRXN3EM_3415), EC 2.7.1.13
   2-dehydro-D-gluconate + ATP -> 6-phospho-2-dehydro-D-gluconate + ADP  (cytoplasm)

24. 2-ketogluconate 6-P reductase (ENZRXN3EM_58), EC 1.1.1.43
   6-phospho-2-dehydro-D-gluconate + H+ + NADPH -> 6-phospho-D-gluconate + NADP+  (cytoplasm)

25. malate dehydrogenase (oxaloacetate-decarboxylating) (NADP+) (ENZRXN3EM_1556), EC 1.1.1.40
   malate + NADP+ -> CO2 + H+ + NADPH + pyruvate  (cytoplasm)